L_lactis_3A (DriesClose/Validation-PaRMMoSaHN): Entner-Doudoroff pathway II (non-phosphorylative)
Organism: an organism or community that the file does not name
18 reactions and 5 genes.

1. D-Glucono-1,5-lactone lactonohydrolase (rxn01107_c0), EC 3.1.1.17
   H2O + Gluconolactone => H+ + GLCN  (cytosol)

2. D-gluconate hydro-lyase (2-dehydro-3-deoxy-D-gluconate-forming) (rxn01121_c0), EC 4.2.1.140, 4.2.1.39
   GLCN => H2O + 2-keto-3-deoxygluconate  (cytosol)
   Genes: EABAIN_06470

3. L-Arabinono-1,5-lactone lactonohydrolase (rxn01829_c0), EC 3.1.1.17
   H2O + L-Arabinono-1,5-lactone => H+ + L-Arabinonate  (cytosol)

4. L-Gulono-1,4-lactone lactonohydrolase (rxn02100_c0), EC 3.1.1.17
   H2O + L-Gulonolactone <=> H+ + Gulonate  (cytosol)

5. epsilon-Caprolactone lactonohydrolase (rxn02663_c0), EC 3.1.1.17
   H2O + 2-Oxepanone => H+ + 6-Hydroxyhexanoate  (cytosol)

6. 3-Phospho-D-erythronate hydro-lyase (rxn02936_c0), EC 4.2.1.11
   3-Phospho-D-erythronate <=> H2O + Phosphoenol-4-deoxy-3-tetrulosonate  (cytosol)
   Genes: EABAIN_01580 or EABAIN_03285

7. L-Dehydroascorbate lactonohydrolase (rxn03275_c0), EC 3.1.1.17
   H2O + Dehydroascorbate => 2,3-Dioxo-L-gulonate  (cytosol)

8. pyruvate ferredoxin oxidoreductase (rxn05938_c0), EC 1.2.7.1
   H+ + CO2 + Acetyl-CoA + 2 Reducedferredoxin <=> Pyruvate + CoA + 2 Oxidizedferredoxin  (cytosol)

9. ATP:(R)-glycerate 2-phosphotransferase (rxn08647_c0), EC 2.7.1.31
   ATP + Glycerate => H+ + ADP + 2-Phospho-D-glycerate  (cytosol)
   Genes: EABAIN_04605

10. 2-phospho-D-glycerate hydro-lyase (phosphoenolpyruvate-forming) (rxn00459_c0), EC 4.2.1.11
   2-Phospho-D-glycerate <=> H2O + Phosphoenolpyruvate  (cytosol)
   Genes: EABAIN_01580 or EABAIN_03285

11. ATP:pyruvate 2-O-phosphotransferase (rxn00148_c0), EC 2.7.1.40
   H+ + ADP + Phosphoenolpyruvate => Pyruvate + ATP  (cytosol)
   Genes: EABAIN_07170

12. GTP:pyruvate 2-O-phosphotransferase (rxn00304_c0), EC 2.7.1.40
   H+ + Phosphoenolpyruvate + GDP => Pyruvate + GTP  (cytosol)
   Genes: EABAIN_07170

13. CTP:pyruvate 2-O-phosphotransferase (rxn00411_c0), EC 2.7.1.40
   H+ + Phosphoenolpyruvate + CDP => Pyruvate + CTP  (cytosol)
   Genes: EABAIN_07170

14. UTP:pyruvate 2-O-phosphotransferase (rxn00460_c0), EC 2.7.1.40
   H+ + UDP + Phosphoenolpyruvate => Pyruvate + UTP  (cytosol)
   Genes: EABAIN_07170

15. ITP:pyruvate 2-O-phosphotransferase (rxn00517_c0), EC 2.7.1.40
   H+ + Phosphoenolpyruvate + IDP => Pyruvate + ITP  (cytosol)
   Genes: EABAIN_07170

16. dATP:pyruvate 2-O-phosphotransferase (rxn00840_c0), EC 2.7.1.40
   H+ + Phosphoenolpyruvate + dADP => Pyruvate + dATP  (cytosol)
   Genes: EABAIN_07170

17. dGTP:pyruvate 2-O-phosphotransferase (rxn01354_c0), EC 2.7.1.40
   H+ + Phosphoenolpyruvate + dGDP => Pyruvate + dGTP  (cytosol)
   Genes: EABAIN_07170

18. NTP:pyruvate O2-phosphotransferase (rxn01667_c0), EC 2.7.1.40
   H+ + Phosphoenolpyruvate + NDP => Pyruvate + NTP  (cytosol)
   Genes: EABAIN_07170